One subsystem of Lactobacillus salivarius strain KLA003 (Tjmoutinho/Lactobacillus), a genome-scale metabolic model of Ligilactobacillus salivarius: 3 reactions and 3 genes.
The model file names no subsystems; reactions are grouped by the subsystem or pathway that their identifiers have in BiGG, VMH, KEGG or MetaCyc, so a group may be only a fragment of its pathway.

- NADP + Shikimate <-> NADPH + H+ + 3-Dehydroshikimate in the cytosol. Shikimate:NADP+ 3-oxidoreductase (EC 1.1.1.25, 1.1.1.282), encoded by 1624__SBML_DOTSSBML_DOT__peg_._550.
- Oxaloacetate + Pretyrosine <-> L-Aspartate + Prephenate in the cytosol. L-arogenate:2-oxoglutarate aminotransferase (EC 2.6.1.57, 2.6.1.78), encoded by 1624__SBML_DOTSSBML_DOT__peg_._82.
- 5-Dehydroquinate -> H2O + 3-Dehydroshikimate in the cytosol. 3-Dehydroquinate hydro-lyase (EC 4.2.1.10), encoded by 1624__SBML_DOTSSBML_DOT__peg_._551.

Genes: 1624__SBML_DOTSSBML_DOT__peg_._550, 1624__SBML_DOTSSBML_DOT__peg_._82, 1624__SBML_DOTSSBML_DOT__peg_._551

Subsystem: Phenylalanine, tyrosine and tryptophan biosynthesis